Parageobacillus_toebii_MAG_03__testmultiplegenomes_RAST_fbamodel_SEED_model (TheMEMOLab/SalmonMicrobialGenomeAtlas_SMGA): Transport
Organism: Parageobacillus toebii
122 reactions and 136 genes.
The model file names no subsystems; reactions are grouped by the subsystem or pathway that their identifiers have in BiGG, VMH, KEGG or MetaCyc, so a group may be only a fragment of its pathway.

1. Transport of dicarboxylates extracellular, EC 2.A.56.-.-
   H+ [extracellular_0] + Fumarate [extracellular_0] <-> H+ [cytosol_0] + Fumarate [cytosol_0]
   Genes: Parageobacillus_toebii_MAG_03__testmultiplegenomes.RAST.CDS.2040 or (Parageobacillus_toebii_MAG_03__testmultiplegenomes.RAST.CDS.2039 or Parageobacillus_toebii_MAG_03__testmultiplegenomes.RAST.CDS.1934 or Parageobacillus_toebii_MAG_03__testmultiplegenomes.RAST.CDS.2126)

2. nitrite transport in via proton symport reversible
   H+ [extracellular_0] + Nitrite [extracellular_0] <-> H+ [cytosol_0] + Nitrite [cytosol_0]
   Genes: Parageobacillus_toebii_MAG_03__testmultiplegenomes.RAST.CDS.1987

3. hydrogenase (ubiquinone-8: 2 protons) (periplasm), EC 1.18.99.1
   2 H+ [cytosol_0] + H2 [cytosol_0] + Ubiquinone-8 [cytosol_0] -> 2 H+ [extracellular_0] + Ubiquinol-8 [cytosol_0]
   Genes: Parageobacillus_toebii_MAG_03__testmultiplegenomes.RAST.CDS.1327 or Parageobacillus_toebii_MAG_03__testmultiplegenomes.RAST.CDS.3091

4. Ammonia transport via diffusion
   NH3 [extracellular_0] <-> NH3 [cytosol_0]
   Genes: Parageobacillus_toebii_MAG_03__testmultiplegenomes.RAST.CDS.492

5. phosphate transporting ATPase, EC 3.6.3.27, 3.A.1.7.-, 7.3.2.1
   H2O [cytosol_0] + ATP [cytosol_0] + Phosphate [extracellular_0] -> ADP [cytosol_0] + 2 Phosphate [cytosol_0] + H+ [cytosol_0]
   Genes: Parageobacillus_toebii_MAG_03__testmultiplegenomes.RAST.CDS.634 or Parageobacillus_toebii_MAG_03__testmultiplegenomes.RAST.CDS.635 or Parageobacillus_toebii_MAG_03__testmultiplegenomes.RAST.CDS.641 or (Parageobacillus_toebii_MAG_03__testmultiplegenomes.RAST.CDS.2056 or Parageobacillus_toebii_MAG_03__testmultiplegenomes.RAST.CDS.1695 or Parageobacillus_toebii_MAG_03__testmultiplegenomes.RAST.CDS.453 or Parageobacillus_toebii_MAG_03__testmultiplegenomes.RAST.CDS.479) or Parageobacillus_toebii_MAG_03__testmultiplegenomes.RAST.CDS.636

6. NADH dehydrogenase (ubiquinone-8 & 3.5 protons), EC 1.6.5.3
   NADH [cytosol_0] + 4.5 H+ [cytosol_0] + Ubiquinone-8 [cytosol_0] -> NAD [cytosol_0] + 3.5 H+ [extracellular_0] + Ubiquinol-8 [cytosol_0]
   Genes: Parageobacillus_toebii_MAG_03__testmultiplegenomes.RAST.CDS.1900 and Parageobacillus_toebii_MAG_03__testmultiplegenomes.RAST.CDS.1904 and Parageobacillus_toebii_MAG_03__testmultiplegenomes.RAST.CDS.1903 and Parageobacillus_toebii_MAG_03__testmultiplegenomes.RAST.CDS.1908 and Parageobacillus_toebii_MAG_03__testmultiplegenomes.RAST.CDS.1907 and Parageobacillus_toebii_MAG_03__testmultiplegenomes.RAST.CDS.1899 and Parageobacillus_toebii_MAG_03__testmultiplegenomes.RAST.CDS.1905 and Parageobacillus_toebii_MAG_03__testmultiplegenomes.RAST.CDS.1902 and Parageobacillus_toebii_MAG_03__testmultiplegenomes.RAST.CDS.1901 and Parageobacillus_toebii_MAG_03__testmultiplegenomes.RAST.CDS.1898 and Parageobacillus_toebii_MAG_03__testmultiplegenomes.RAST.CDS.1906

7. L-lactate reversible transport via proton symport
   H+ [extracellular_0] + L-Lactate [extracellular_0] <-> H+ [cytosol_0] + L-Lactate [cytosol_0]
   Genes: Parageobacillus_toebii_MAG_03__testmultiplegenomes.RAST.CDS.111 or Parageobacillus_toebii_MAG_03__testmultiplegenomes.RAST.CDS.1581 or Parageobacillus_toebii_MAG_03__testmultiplegenomes.RAST.CDS.3114 or Parageobacillus_toebii_MAG_03__testmultiplegenomes.RAST.CDS.3035

8. Inorganic phosphate transporter, EC 2.A.20.-.-
   Phosphate [cytosol_0] + H+ [cytosol_0] -> Phosphate [extracellular_0] + H+ [extracellular_0]
   Genes: Parageobacillus_toebii_MAG_03__testmultiplegenomes.RAST.CDS.671

9. D glucose transport via PEP Pyr PTS
   D-Glucose [extracellular_0] + Phosphoenolpyruvate [cytosol_0] -> Pyruvate [cytosol_0] + D-glucose-6-phosphate [cytosol_0]
   Genes: Parageobacillus_toebii_MAG_03__testmultiplegenomes.RAST.CDS.836 or Parageobacillus_toebii_MAG_03__testmultiplegenomes.RAST.CDS.2924 or Parageobacillus_toebii_MAG_03__testmultiplegenomes.RAST.CDS.813 or Parageobacillus_toebii_MAG_03__testmultiplegenomes.RAST.CDS.837

10. salicin transport via PEP:Pyr PTS
   Phosphoenolpyruvate [cytosol_0] + Salicin [extracellular_0] <-> Pyruvate [cytosol_0] + Salicin-6P [cytosol_0]
   Genes: Parageobacillus_toebii_MAG_03__testmultiplegenomes.RAST.CDS.836

11. D-glucosamine transport via PEP:Pyr PTS
   Phosphoenolpyruvate [cytosol_0] + GLUM [extracellular_0] <-> Pyruvate [cytosol_0] + D-Glucosamine phosphate [cytosol_0]
   Genes: Parageobacillus_toebii_MAG_03__testmultiplegenomes.RAST.CDS.836

12. D-fructose transport via PEP:Pyr PTS
   Phosphoenolpyruvate [cytosol_0] + D-Fructose [extracellular_0] <-> Pyruvate [cytosol_0] + D-fructose-1-phosphate [cytosol_0]
   Genes: Parageobacillus_toebii_MAG_03__testmultiplegenomes.RAST.CDS.1469 or Parageobacillus_toebii_MAG_03__testmultiplegenomes.RAST.CDS.836 or Parageobacillus_toebii_MAG_03__testmultiplegenomes.RAST.CDS.1469 or Parageobacillus_toebii_MAG_03__testmultiplegenomes.RAST.CDS.1469

13. mannitol transport via PEP:Pyr PTS
   Phosphoenolpyruvate [cytosol_0] + D-Mannitol [extracellular_0] <-> Pyruvate [cytosol_0] + D-mannitol-1-phosphate [cytosol_0]
   Genes: Parageobacillus_toebii_MAG_03__testmultiplegenomes.RAST.CDS.836

14. maltose transport via PEP:Pyr PTS
   Phosphoenolpyruvate [cytosol_0] + Maltose [extracellular_0] <-> Pyruvate [cytosol_0] + maltose-6-phosphate [cytosol_0]
   Genes: Parageobacillus_toebii_MAG_03__testmultiplegenomes.RAST.CDS.836

15. sucrose transport via PEP:Pyr PTS
   Phosphoenolpyruvate [cytosol_0] + Sucrose [extracellular_0] <-> Pyruvate [cytosol_0] + 6-Phosphosucrose [cytosol_0]
   Genes: (Parageobacillus_toebii_MAG_03__testmultiplegenomes.RAST.CDS.2344 or Parageobacillus_toebii_MAG_03__testmultiplegenomes.RAST.CDS.2926) or (Parageobacillus_toebii_MAG_03__testmultiplegenomes.RAST.CDS.2344 or Parageobacillus_toebii_MAG_03__testmultiplegenomes.RAST.CDS.2926) or Parageobacillus_toebii_MAG_03__testmultiplegenomes.RAST.CDS.836

16. Galactitol transport via PEP:Pyr PTS
   Phosphoenolpyruvate [cytosol_0] + Dulcose [extracellular_0] <-> Pyruvate [cytosol_0] + Galactitol 1-phosphate [cytosol_0]
   Genes: Parageobacillus_toebii_MAG_03__testmultiplegenomes.RAST.CDS.836

17. N-Acetyl-D-glucosamine transport via PEP:Pyr PTS
   Phosphoenolpyruvate [cytosol_0] + N-Acetyl-D-glucosamine [extracellular_0] <-> Pyruvate [cytosol_0] + N-Acetyl-D-glucosamine 6-phosphate [cytosol_0]
   Genes: Parageobacillus_toebii_MAG_03__testmultiplegenomes.RAST.CDS.836

18. arbutin transport via PEP:Pyr PTS
   Phosphoenolpyruvate [cytosol_0] + Ursin [extracellular_0] <-> Pyruvate [cytosol_0] + Arbutin-6P [cytosol_0]
   Genes: Parageobacillus_toebii_MAG_03__testmultiplegenomes.RAST.CDS.836

19. D-sorbitol transport via PEP:Pyr PTS (periplasm)
   Phosphoenolpyruvate [cytosol_0] + Sorbitol [extracellular_0] <-> Pyruvate [cytosol_0] + Sorbitol 6-phosphate [cytosol_0]
   Genes: Parageobacillus_toebii_MAG_03__testmultiplegenomes.RAST.CDS.836

20. D-mannose transport via PEP:Pyr PTS
   Phosphoenolpyruvate [cytosol_0] + D-Mannose [extracellular_0] <-> Pyruvate [cytosol_0] + D-mannose-6-phosphate [cytosol_0]
   Genes: Parageobacillus_toebii_MAG_03__testmultiplegenomes.RAST.CDS.836

21. trehalose transport via PEP:Pyr PTS
   Phosphoenolpyruvate [cytosol_0] + TRHL [extracellular_0] <-> Pyruvate [cytosol_0] + Trehalose 6-phosphate [cytosol_0]
   Genes: (Parageobacillus_toebii_MAG_03__testmultiplegenomes.RAST.CDS.1450 or Parageobacillus_toebii_MAG_03__testmultiplegenomes.RAST.CDS.1451) or (Parageobacillus_toebii_MAG_03__testmultiplegenomes.RAST.CDS.1451 or Parageobacillus_toebii_MAG_03__testmultiplegenomes.RAST.CDS.1450) or Parageobacillus_toebii_MAG_03__testmultiplegenomes.RAST.CDS.836

22. N-acetylmuramate transport via PEP:Pyr PTS (periplasm)
   Phosphoenolpyruvate [cytosol_0] + N-Acetylmuramate [extracellular_0] <-> Pyruvate [cytosol_0] + MurNAc 6-phosphate [cytosol_0]
   Genes: Parageobacillus_toebii_MAG_03__testmultiplegenomes.RAST.CDS.2665 or Parageobacillus_toebii_MAG_03__testmultiplegenomes.RAST.CDS.2665

23. nitrate transport in via proton symport
   H+ [extracellular_0] + Nitrate [extracellular_0] -> H+ [cytosol_0] + Nitrate [cytosol_0]
   Genes: Parageobacillus_toebii_MAG_03__testmultiplegenomes.RAST.CDS.1987

24. Nitrate reductase (Menaquinol-8) (periplasm)
   2 H+ [cytosol_0] + Nitrate [cytosol_0] + Menaquinol 8 [cytosol_0] -> H2O [cytosol_0] + 2 H+ [extracellular_0] + Nitrite [cytosol_0] + Menaquinone 8 [cytosol_0]
   Genes: Parageobacillus_toebii_MAG_03__testmultiplegenomes.RAST.CDS.1569 and Parageobacillus_toebii_MAG_03__testmultiplegenomes.RAST.CDS.1566 and Parageobacillus_toebii_MAG_03__testmultiplegenomes.RAST.CDS.1567 and Parageobacillus_toebii_MAG_03__testmultiplegenomes.RAST.CDS.1568

25. Nitrate reductase (Ubiquinol-8) (periplasm), EC 1.7.99.4
   2 H+ [cytosol_0] + Nitrate [cytosol_0] + Ubiquinol-8 [cytosol_0] -> H2O [cytosol_0] + 2 H+ [extracellular_0] + Nitrite [cytosol_0] + Ubiquinone-8 [cytosol_0]
   Genes: Parageobacillus_toebii_MAG_03__testmultiplegenomes.RAST.CDS.1568 and Parageobacillus_toebii_MAG_03__testmultiplegenomes.RAST.CDS.1567 and Parageobacillus_toebii_MAG_03__testmultiplegenomes.RAST.CDS.1569 and Parageobacillus_toebii_MAG_03__testmultiplegenomes.RAST.CDS.1566

26. Nitrate reductase cytochrome-c type (2 protons translocated)
   3 H+ [extracellular_0] + Nitrate [cytosol_0] + Cytochrome-C-red [cytosol_0] -> H2O [cytosol_0] + Nitrite [cytosol_0] + Cytochrome-C-ox [cytosol_0]
   Genes: Parageobacillus_toebii_MAG_03__testmultiplegenomes.RAST.CDS.1567 or Parageobacillus_toebii_MAG_03__testmultiplegenomes.RAST.CDS.1568 or Parageobacillus_toebii_MAG_03__testmultiplegenomes.RAST.CDS.1569 or Parageobacillus_toebii_MAG_03__testmultiplegenomes.RAST.CDS.1566

27. phosphate transport inout via three Na plus symporter, EC 2.A.58.-.-
   Phosphate [extracellular_0] + 3 Na+ [extracellular_0] -> Phosphate [cytosol_0] + 3 Na+ [cytosol_0]
   Genes: Parageobacillus_toebii_MAG_03__testmultiplegenomes.RAST.CDS.3081

28. sulfate transport in via proton symport, EC 2.A.53.-.-
   Sulfate [extracellular_0] + H+ [extracellular_0] <-> Sulfate [cytosol_0] + H+ [cytosol_0]
   Genes: Parageobacillus_toebii_MAG_03__testmultiplegenomes.RAST.CDS.2113

29. O2 transport via diffusion
   O2 [extracellular_0] -> O2 [cytosol_0]
   Genes: unknown gene

30. CO2 transporter via diffusion
   CO2 [extracellular_0] <-> CO2 [cytosol_0]
   Genes: unknown gene

31. Methane Transport
   Methane [extracellular_0] <-> Methane [cytosol_0]
   Genes: unknown gene

32. Proton sodium antiport
   2 H+ [cytosol_0] + Na+ [extracellular_0] <-> 2 H+ [extracellular_0] + Na+ [cytosol_0]
   Genes: Parageobacillus_toebii_MAG_03__testmultiplegenomes.RAST.CDS.1744 or Parageobacillus_toebii_MAG_03__testmultiplegenomes.RAST.CDS.1985 or Parageobacillus_toebii_MAG_03__testmultiplegenomes.RAST.CDS.1540 or Parageobacillus_toebii_MAG_03__testmultiplegenomes.RAST.CDS.505 or Parageobacillus_toebii_MAG_03__testmultiplegenomes.RAST.CDS.957 or Parageobacillus_toebii_MAG_03__testmultiplegenomes.RAST.CDS.957 or (Parageobacillus_toebii_MAG_03__testmultiplegenomes.RAST.CDS.2093 or Parageobacillus_toebii_MAG_03__testmultiplegenomes.RAST.CDS.2410) or Parageobacillus_toebii_MAG_03__testmultiplegenomes.RAST.CDS.1375

33. hydrogen transport via diffusion (extracellular to periplasm)
   H2 [cytosol_0] <-> H2 [extracellular_0]
   Genes: unknown gene

34. H2Ot5
   H2O [extracellular_0] <-> H2O [cytosol_0]
   Genes: unknown gene

35. Transport of succinate extracellular, EC 2.A.56.-.-
   Succinate [extracellular_0] + H+ [extracellular_0] <-> Succinate [cytosol_0] + H+ [cytosol_0]
   Genes: Parageobacillus_toebii_MAG_03__testmultiplegenomes.RAST.CDS.2040 or (Parageobacillus_toebii_MAG_03__testmultiplegenomes.RAST.CDS.2039 or Parageobacillus_toebii_MAG_03__testmultiplegenomes.RAST.CDS.1934 or Parageobacillus_toebii_MAG_03__testmultiplegenomes.RAST.CDS.2126)

36. L-methionine R-oxide transport via ABC system
   H2O [cytosol_0] + ATP [cytosol_0] + L-methionine R-oxide [extracellular_0] -> ADP [cytosol_0] + Phosphate [cytosol_0] + H+ [cytosol_0] + L-methionine R-oxide [cytosol_0]
   Genes: Parageobacillus_toebii_MAG_03__testmultiplegenomes.RAST.CDS.2606 and Parageobacillus_toebii_MAG_03__testmultiplegenomes.RAST.CDS.2607

37. Lead (Pb+2) ABC transporter
   H2O [cytosol_0] + ATP [cytosol_0] + Pb [cytosol_0] -> ADP [cytosol_0] + Phosphate [cytosol_0] + H+ [cytosol_0] + Pb [extracellular_0]
   Genes: Parageobacillus_toebii_MAG_03__testmultiplegenomes.RAST.CDS.2019

38. arsenobetaine transport in via proton symport
   H+ [extracellular_0] + ARSENOBETAINE [extracellular_0] <-> H+ [cytosol_0] + ARSENOBETAINE [cytosol_0]
   Genes: Parageobacillus_toebii_MAG_03__testmultiplegenomes.RAST.CDS.3197 or Parageobacillus_toebii_MAG_03__testmultiplegenomes.RAST.CDS.3058

39. phosphate ABC transporter permease protein
   PPi [cytosol_0] + H+ [cytosol_0] -> PPi [extracellular_0] + H+ [extracellular_0]
   Genes: Parageobacillus_toebii_MAG_03__testmultiplegenomes.RAST.CDS.671

40. Cadmium translocating P type ATPase, EC 3.6.3.3, 3.6.3.46, 3.A.3.-.-
   H2O [cytosol_0] + ATP [cytosol_0] + Cd2+ [cytosol_0] -> ADP [cytosol_0] + Phosphate [cytosol_0] + H+ [cytosol_0] + Cd2+ [extracellular_0]
   Genes: Parageobacillus_toebii_MAG_03__testmultiplegenomes.RAST.CDS.2019

41. Cob(1)alamin transport via ABC system (periplasm), EC 3.6.3.33
   H2O [cytosol_0] + ATP [cytosol_0] + Cbl [extracellular_0] -> ADP [cytosol_0] + Phosphate [cytosol_0] + H+ [cytosol_0] + Cbl [cytosol_0]
   Genes: Parageobacillus_toebii_MAG_03__testmultiplegenomes.RAST.CDS.2157 or Parageobacillus_toebii_MAG_03__testmultiplegenomes.RAST.CDS.2156 or (Parageobacillus_toebii_MAG_03__testmultiplegenomes.RAST.CDS.2155 or Parageobacillus_toebii_MAG_03__testmultiplegenomes.RAST.CDS.1877)

42. ATP phosphohydrolase glycerol 3 phosphate importing, EC 3.6.3.20, 7.6.2.j
   H2O [cytosol_0] + ATP [cytosol_0] + Glycerol-3-phosphate [extracellular_0] -> ADP [cytosol_0] + Phosphate [cytosol_0] + H+ [cytosol_0] + Glycerol-3-phosphate [cytosol_0]
   Genes: Parageobacillus_toebii_MAG_03__testmultiplegenomes.RAST.CDS.800 or Parageobacillus_toebii_MAG_03__testmultiplegenomes.RAST.CDS.799 or Parageobacillus_toebii_MAG_03__testmultiplegenomes.RAST.CDS.798 or Parageobacillus_toebii_MAG_03__testmultiplegenomes.RAST.CDS.797

43. calcium transport in/out via proton antiporter, EC 2.A.19.-.-
   Ca2+ [cytosol_0] + H+ [extracellular_0] <-> Ca2+ [extracellular_0] + H+ [cytosol_0]
   Genes: Parageobacillus_toebii_MAG_03__testmultiplegenomes.RAST.CDS.1005

44. nonpolar amino acid transporting ATPase, EC 3.6.3.22
   H2O [cytosol_0] + ATP [cytosol_0] + L-Leucine [extracellular_0] -> ADP [cytosol_0] + Phosphate [cytosol_0] + H+ [cytosol_0] + L-Leucine [cytosol_0]
   Genes: (Parageobacillus_toebii_MAG_03__testmultiplegenomes.RAST.CDS.1686 or Parageobacillus_toebii_MAG_03__testmultiplegenomes.RAST.CDS.2065) or (Parageobacillus_toebii_MAG_03__testmultiplegenomes.RAST.CDS.2390 or Parageobacillus_toebii_MAG_03__testmultiplegenomes.RAST.CDS.2066) or (Parageobacillus_toebii_MAG_03__testmultiplegenomes.RAST.CDS.1688 or Parageobacillus_toebii_MAG_03__testmultiplegenomes.RAST.CDS.561) or Parageobacillus_toebii_MAG_03__testmultiplegenomes.RAST.CDS.2064 or (Parageobacillus_toebii_MAG_03__testmultiplegenomes.RAST.CDS.2067 or Parageobacillus_toebii_MAG_03__testmultiplegenomes.RAST.CDS.2389)

45. Branched chain amino acid:H+ symporter (Leucine)
   H+ [extracellular_0] + L-Leucine [extracellular_0] <-> L-Leucine [cytosol_0] + H+ [cytosol_0]
   Genes: unknown gene

46. oligopeptide transporting ATPase, EC 3.6.3.23, 3.A.1.5.-
   H2O [cytosol_0] + ATP [cytosol_0] + Cys-Gly [extracellular_0] -> ADP [cytosol_0] + Phosphate [cytosol_0] + H+ [cytosol_0] + Cys-Gly [cytosol_0]
   Genes: Parageobacillus_toebii_MAG_03__testmultiplegenomes.RAST.CDS.2347

47. arginine/ornithine antiporter (periplasm)
   L-Arginine [extracellular_0] + Ornithine [cytosol_0] <-> L-Arginine [cytosol_0] + Ornithine [extracellular_0]
   Genes: Parageobacillus_toebii_MAG_03__testmultiplegenomes.RAST.CDS.2319 or Parageobacillus_toebii_MAG_03__testmultiplegenomes.RAST.CDS.2059 or Parageobacillus_toebii_MAG_03__testmultiplegenomes.RAST.CDS.2146 or Parageobacillus_toebii_MAG_03__testmultiplegenomes.RAST.CDS.318

48. ARGt2
   L-Arginine [extracellular_0] + H+ [extracellular_0] <-> L-Arginine [cytosol_0] + H+ [cytosol_0]
   Genes: Parageobacillus_toebii_MAG_03__testmultiplegenomes.RAST.CDS.84 or Parageobacillus_toebii_MAG_03__testmultiplegenomes.RAST.CDS.1850

49. nonpolar amino acid transporting ATPase, EC 3.6.3.22
   H2O [cytosol_0] + ATP [cytosol_0] + L-Methionine [extracellular_0] -> ADP [cytosol_0] + Phosphate [cytosol_0] + L-Methionine [cytosol_0] + H+ [cytosol_0]
   Genes: (Parageobacillus_toebii_MAG_03__testmultiplegenomes.RAST.CDS.2607 and Parageobacillus_toebii_MAG_03__testmultiplegenomes.RAST.CDS.2606) or (Parageobacillus_toebii_MAG_03__testmultiplegenomes.RAST.CDS.2605 or Parageobacillus_toebii_MAG_03__testmultiplegenomes.RAST.CDS.865)

50. L-methionine reversible transport via proton symport
   H+ [extracellular_0] + L-Methionine [extracellular_0] <-> L-Methionine [cytosol_0] + H+ [cytosol_0]
   Genes: unknown gene

51. zinc transport via ABC system, EC 3.A.1.15.-, 7.2.2.s
   H2O [cytosol_0] + ATP [cytosol_0] + Zn2+ [extracellular_0] -> ADP [cytosol_0] + Phosphate [cytosol_0] + Zn2+ [cytosol_0] + H+ [cytosol_0]
   Genes: Parageobacillus_toebii_MAG_03__testmultiplegenomes.RAST.CDS.2992 or Parageobacillus_toebii_MAG_03__testmultiplegenomes.RAST.CDS.627 or Parageobacillus_toebii_MAG_03__testmultiplegenomes.RAST.CDS.626

52. D methionine transport via ABC system, EC 7.4.2.j
   H2O [cytosol_0] + ATP [cytosol_0] + D-Methionine [extracellular_0] -> ADP [cytosol_0] + Phosphate [cytosol_0] + H+ [cytosol_0] + D-Methionine [cytosol_0]
   Genes: Parageobacillus_toebii_MAG_03__testmultiplegenomes.RAST.CDS.2606 and Parageobacillus_toebii_MAG_03__testmultiplegenomes.RAST.CDS.2607

53. Aspartate-H+ symport
   L-Aspartate [extracellular_0] + H+ [extracellular_0] <-> L-Aspartate [cytosol_0] + H+ [cytosol_0]
   Genes: Parageobacillus_toebii_MAG_03__testmultiplegenomes.RAST.CDS.1314

54. Gly-Cys ABC transporters, EC 3.A.1.5.-
   H2O [cytosol_0] + ATP [cytosol_0] + Gly-Cys [extracellular_0] -> ADP [cytosol_0] + Phosphate [cytosol_0] + H+ [cytosol_0] + Gly-Cys [cytosol_0]
   Genes: Parageobacillus_toebii_MAG_03__testmultiplegenomes.RAST.CDS.1787 or Parageobacillus_toebii_MAG_03__testmultiplegenomes.RAST.CDS.1766

55. putrescine transport via ABC system, EC 3.6.3.31
   H2O [cytosol_0] + ATP [cytosol_0] + Putrescine [extracellular_0] -> ADP [cytosol_0] + Phosphate [cytosol_0] + H+ [cytosol_0] + Putrescine [cytosol_0]
   Genes: Parageobacillus_toebii_MAG_03__testmultiplegenomes.RAST.CDS.1234 or (Parageobacillus_toebii_MAG_03__testmultiplegenomes.RAST.CDS.668 or Parageobacillus_toebii_MAG_03__testmultiplegenomes.RAST.CDS.1233) or Parageobacillus_toebii_MAG_03__testmultiplegenomes.RAST.CDS.1235

56. Transport of putrescine extracellular
   Putrescine [extracellular_0] + H+ [extracellular_0] <-> H+ [cytosol_0] + Putrescine [cytosol_0]
   Genes: unknown gene

57. Xanthine ion-coupled transport, EC 2.A.40.-.-
   H+ [extracellular_0] + XAN [extracellular_0] <-> H+ [cytosol_0] + XAN [cytosol_0]
   Genes: Parageobacillus_toebii_MAG_03__testmultiplegenomes.RAST.CDS.1801

58. 3-phenylpropionate transport via proton symport, reversible (periplasm)
   H+ [extracellular_0] + Phenylpropanoate [extracellular_0] <-> H+ [cytosol_0] + Phenylpropanoate [cytosol_0]
   Genes: Parageobacillus_toebii_MAG_03__testmultiplegenomes.RAST.CDS.2835

59. iron (II) transport via diffusion (extracellular to periplasm)
   Fe2+ [cytosol_0] <-> Fe2+ [extracellular_0]
   Genes: Parageobacillus_toebii_MAG_03__testmultiplegenomes.RAST.CDS.269 or Parageobacillus_toebii_MAG_03__testmultiplegenomes.RAST.CDS.1784 or Parageobacillus_toebii_MAG_03__testmultiplegenomes.RAST.CDS.270

60. Maltose-ABC transport, EC 3.6.3.18, 3.6.3.19, 3.A.1.1.-
   H2O [cytosol_0] + ATP [cytosol_0] + Maltose [extracellular_0] -> ADP [cytosol_0] + Phosphate [cytosol_0] + H+ [cytosol_0] + Maltose [cytosol_0]
   Genes: Parageobacillus_toebii_MAG_03__testmultiplegenomes.RAST.CDS.1885 or Parageobacillus_toebii_MAG_03__testmultiplegenomes.RAST.CDS.1886 or (Parageobacillus_toebii_MAG_03__testmultiplegenomes.RAST.CDS.1887 or Parageobacillus_toebii_MAG_03__testmultiplegenomes.RAST.CDS.806)

61. L-tryptophan transport in via proton symport, EC 2.A.3.1.-
   L-Tryptophan [extracellular_0] + H+ [extracellular_0] <-> L-Tryptophan [cytosol_0] + H+ [cytosol_0]
   Genes: Parageobacillus_toebii_MAG_03__testmultiplegenomes.RAST.CDS.2965

62. ATP phosphohydrolase ferric ion transporting, EC 3.6.3.30, 7.2.2.e
   H2O [cytosol_0] + ATP [cytosol_0] + fe3 [extracellular_0] -> ADP [cytosol_0] + Phosphate [cytosol_0] + H+ [cytosol_0] + fe3 [cytosol_0]
   Genes: unknown gene

63. Glycine betaine transport via proton symport reversible, EC 2.A.1.6.-
   H+ [extracellular_0] + BET [extracellular_0] <-> H+ [cytosol_0] + BET [cytosol_0]
   Genes: Parageobacillus_toebii_MAG_03__testmultiplegenomes.RAST.CDS.3058 or Parageobacillus_toebii_MAG_03__testmultiplegenomes.RAST.CDS.3197

64. phosphonate transporting ATPase, EC 3.6.3.28, 7.3.2.2
   H2O [cytosol_0] + ATP [cytosol_0] + Phosphonate [extracellular_0] -> ADP [cytosol_0] + Phosphate [cytosol_0] + H+ [cytosol_0] + Phosphonate [cytosol_0]
   Genes: Parageobacillus_toebii_MAG_03__testmultiplegenomes.RAST.CDS.1175 or Parageobacillus_toebii_MAG_03__testmultiplegenomes.RAST.CDS.303

65. manganese transport in via proton symport, EC 2.A.55.-.-
   Mn2+ [extracellular_0] + H+ [extracellular_0] -> Mn2+ [cytosol_0] + H+ [cytosol_0]
   Genes: Parageobacillus_toebii_MAG_03__testmultiplegenomes.RAST.CDS.1099 or Parageobacillus_toebii_MAG_03__testmultiplegenomes.RAST.CDS.384

66. L-methionine S-oxide transport via ABC system
   H2O [cytosol_0] + ATP [cytosol_0] + L-Methionine S-oxide [extracellular_0] -> ADP [cytosol_0] + Phosphate [cytosol_0] + H+ [cytosol_0] + L-Methionine S-oxide [cytosol_0]
   Genes: Parageobacillus_toebii_MAG_03__testmultiplegenomes.RAST.CDS.2606 and Parageobacillus_toebii_MAG_03__testmultiplegenomes.RAST.CDS.2607

67. Mercury (Hg+2) ABC transporter (periplasm)
   H2O [cytosol_0] + ATP [cytosol_0] + Hg2+ [cytosol_0] -> ADP [cytosol_0] + Phosphate [cytosol_0] + H+ [cytosol_0] + Hg2+ [extracellular_0]
   Genes: Parageobacillus_toebii_MAG_03__testmultiplegenomes.RAST.CDS.2019

68. D-malate transport in via proton symport
   H+ [extracellular_0] + D-Malate [extracellular_0] <-> H+ [cytosol_0] + D-Malate [cytosol_0]
   Genes: Parageobacillus_toebii_MAG_03__testmultiplegenomes.RAST.CDS.2040

69. GLUt2
   L-Glutamate [extracellular_0] + H+ [extracellular_0] <-> L-Glutamate [cytosol_0] + H+ [cytosol_0]
   Genes: Parageobacillus_toebii_MAG_03__testmultiplegenomes.RAST.CDS.1314

70. Hypoxanthine ion-coupled transport
   H+ [extracellular_0] + HYXN [extracellular_0] <-> H+ [cytosol_0] + HYXN [cytosol_0]
   Genes: Parageobacillus_toebii_MAG_03__testmultiplegenomes.RAST.CDS.1779

71. cytochrome-c oxidase (H+/e- = 2), EC 1.9.3.1
   0.5 O2 [cytosol_0] + 6 H+ [cytosol_0] + 2 Cytochrome c2+ [cytosol_0] -> H2O [cytosol_0] + 4 H+ [extracellular_0] + 2 Cytochrome c3+ [cytosol_0]
   Genes: Parageobacillus_toebii_MAG_03__testmultiplegenomes.RAST.CDS.2463 and Parageobacillus_toebii_MAG_03__testmultiplegenomes.RAST.CDS.2464

72. nonpolar amino acid transporting ATPase, EC 3.6.3.22
   H2O [cytosol_0] + ATP [cytosol_0] + L-Isoleucine [extracellular_0] -> ADP [cytosol_0] + Phosphate [cytosol_0] + H+ [cytosol_0] + L-Isoleucine [cytosol_0]
   Genes: (Parageobacillus_toebii_MAG_03__testmultiplegenomes.RAST.CDS.2065 or Parageobacillus_toebii_MAG_03__testmultiplegenomes.RAST.CDS.1686) or (Parageobacillus_toebii_MAG_03__testmultiplegenomes.RAST.CDS.2390 or Parageobacillus_toebii_MAG_03__testmultiplegenomes.RAST.CDS.2066) or (Parageobacillus_toebii_MAG_03__testmultiplegenomes.RAST.CDS.1688 or Parageobacillus_toebii_MAG_03__testmultiplegenomes.RAST.CDS.561) or Parageobacillus_toebii_MAG_03__testmultiplegenomes.RAST.CDS.2064 or (Parageobacillus_toebii_MAG_03__testmultiplegenomes.RAST.CDS.2389 or Parageobacillus_toebii_MAG_03__testmultiplegenomes.RAST.CDS.2067)

73. Branched chain amino acid:H+ symporter (Isoleucine)
   L-Isoleucine [extracellular_0] + H+ [extracellular_0] <-> L-Isoleucine [cytosol_0] + H+ [cytosol_0]
   Genes: unknown gene

74. Biotin ABC transporter
   H2O [cytosol_0] + ATP [cytosol_0] + BIOT [extracellular_0] -> ADP [cytosol_0] + Phosphate [cytosol_0] + H+ [cytosol_0] + BIOT [cytosol_0]
   Genes: Parageobacillus_toebii_MAG_03__testmultiplegenomes.RAST.CDS.672 or Parageobacillus_toebii_MAG_03__testmultiplegenomes.RAST.CDS.2642

75. Biotin uptake
   H+ [extracellular_0] + BIOT [extracellular_0] <-> BIOT [cytosol_0] + H+ [cytosol_0]
   Genes: unknown gene

76. Vitamin ABC transport
   H2O [cytosol_0] + ATP [cytosol_0] + Vitamin B12 [extracellular_0] -> ADP [cytosol_0] + Phosphate [cytosol_0] + H+ [cytosol_0] + Vitamin B12 [cytosol_0]
   Genes: Parageobacillus_toebii_MAG_03__testmultiplegenomes.RAST.CDS.2157 or Parageobacillus_toebii_MAG_03__testmultiplegenomes.RAST.CDS.2156 or (Parageobacillus_toebii_MAG_03__testmultiplegenomes.RAST.CDS.1877 or Parageobacillus_toebii_MAG_03__testmultiplegenomes.RAST.CDS.2155)

77. Uracil permease, EC 2.A.40.-.-
   H+ [extracellular_0] + Uracil [extracellular_0] <-> H+ [cytosol_0] + Uracil [cytosol_0]
   Genes: Parageobacillus_toebii_MAG_03__testmultiplegenomes.RAST.CDS.2008 or Parageobacillus_toebii_MAG_03__testmultiplegenomes.RAST.CDS.2008

78. ATP phosphohydrolase polar amino acid importing, EC 3.6.3.21, 7.4.2.1
   H2O [cytosol_0] + ATP [cytosol_0] + L-Glutamine [extracellular_0] -> ADP [cytosol_0] + Phosphate [cytosol_0] + L-Glutamine [cytosol_0] + H+ [cytosol_0]
   Genes: Parageobacillus_toebii_MAG_03__testmultiplegenomes.RAST.CDS.1482 or Parageobacillus_toebii_MAG_03__testmultiplegenomes.RAST.CDS.1481 or (Parageobacillus_toebii_MAG_03__testmultiplegenomes.RAST.CDS.2890 or Parageobacillus_toebii_MAG_03__testmultiplegenomes.RAST.CDS.1480)

79. L-glutamine reversible transport via proton symport
   L-Glutamine [extracellular_0] + H+ [extracellular_0] <-> L-Glutamine [cytosol_0] + H+ [cytosol_0]
   Genes: unknown gene

80. nonpolar amino acid transporting ATPase, EC 3.6.3.22
   H2O [cytosol_0] + ATP [cytosol_0] + L-Valine [extracellular_0] -> ADP [cytosol_0] + Phosphate [cytosol_0] + H+ [cytosol_0] + L-Valine [cytosol_0]
   Genes: (Parageobacillus_toebii_MAG_03__testmultiplegenomes.RAST.CDS.2065 or Parageobacillus_toebii_MAG_03__testmultiplegenomes.RAST.CDS.1686) or (Parageobacillus_toebii_MAG_03__testmultiplegenomes.RAST.CDS.2390 or Parageobacillus_toebii_MAG_03__testmultiplegenomes.RAST.CDS.2066) or (Parageobacillus_toebii_MAG_03__testmultiplegenomes.RAST.CDS.561 or Parageobacillus_toebii_MAG_03__testmultiplegenomes.RAST.CDS.1688) or Parageobacillus_toebii_MAG_03__testmultiplegenomes.RAST.CDS.2064 or (Parageobacillus_toebii_MAG_03__testmultiplegenomes.RAST.CDS.2067 or Parageobacillus_toebii_MAG_03__testmultiplegenomes.RAST.CDS.2389)

81. L-valine transport in via proton symport
   L-Valine [extracellular_0] + H+ [extracellular_0] <-> H+ [cytosol_0] + L-Valine [cytosol_0]
   Genes: unknown gene

82. Methanol diffusion
   Methanol [extracellular_0] <-> Methanol [cytosol_0]
   Genes: unknown gene

83. Potassium uptake, EC 1.A.1.-.-
   K+ [extracellular_0] <-> K+ [cytosol_0]
   Genes: Parageobacillus_toebii_MAG_03__testmultiplegenomes.RAST.CDS.2186

84. thiamine transport via ABC system, EC 7.6.2.p
   H2O [cytosol_0] + ATP [cytosol_0] + Thiamin [extracellular_0] -> ADP [cytosol_0] + Phosphate [cytosol_0] + H+ [cytosol_0] + Thiamin [cytosol_0]
   Genes: Parageobacillus_toebii_MAG_03__testmultiplegenomes.RAST.CDS.856 or Parageobacillus_toebii_MAG_03__testmultiplegenomes.RAST.CDS.855

85. Thiamine transporter
   Thiamin [extracellular_0] + H+ [extracellular_0] <-> Thiamin [cytosol_0] + H+ [cytosol_0]
   Genes: unknown gene

86. L-cystine transport via ABC system, EC 3.A.1.3.-
   H2O [cytosol_0] + ATP [cytosol_0] + L-Cystine [extracellular_0] <-> ADP [cytosol_0] + Phosphate [cytosol_0] + H+ [cytosol_0] + L-Cystine [cytosol_0]
   Genes: Parageobacillus_toebii_MAG_03__testmultiplegenomes.RAST.CDS.297

87. Adenosylcobalamin transport via ABC system (periplasm), EC 3.6.3.33
   H2O [cytosol_0] + ATP [cytosol_0] + Calomide [extracellular_0] -> ADP [cytosol_0] + Phosphate [cytosol_0] + H+ [cytosol_0] + Calomide [cytosol_0]
   Genes: Parageobacillus_toebii_MAG_03__testmultiplegenomes.RAST.CDS.2156 or Parageobacillus_toebii_MAG_03__testmultiplegenomes.RAST.CDS.2157 or (Parageobacillus_toebii_MAG_03__testmultiplegenomes.RAST.CDS.2155 or Parageobacillus_toebii_MAG_03__testmultiplegenomes.RAST.CDS.1877)

88. D-alanyl-D-alanine (DalaDala) transport via ABC system (periplasm), EC 3.6.3.23
   H2O [cytosol_0] + ATP [cytosol_0] + Ala-Ala [extracellular_0] -> ADP [cytosol_0] + Phosphate [cytosol_0] + H+ [cytosol_0] + Ala-Ala [cytosol_0]
   Genes: Parageobacillus_toebii_MAG_03__testmultiplegenomes.RAST.CDS.2347

89. TRANS-RXN-213.ce
   Formate [cytosol_0] + Oxalate [extracellular_0] <-> Formate [extracellular_0] + Oxalate [cytosol_0]
   Genes: Parageobacillus_toebii_MAG_03__testmultiplegenomes.RAST.CDS.1747

90. L-proline transport in via proton symport
   H+ [extracellular_0] + L-Proline [extracellular_0] <-> L-Proline [cytosol_0] + H+ [cytosol_0]
   Genes: unknown gene

91. L-asparagine transport in via proton symport
   L-Asparagine [extracellular_0] + H+ [extracellular_0] <-> H+ [cytosol_0] + L-Asparagine [cytosol_0]
   Genes: unknown gene

92. folate transport via proton simport
   H+ [extracellular_0] + Folate [extracellular_0] <-> Folate [cytosol_0] + H+ [cytosol_0]
   Genes: unknown gene

93. Pyridoxal transport
   Pyridoxal [extracellular_0] <-> Pyridoxal [cytosol_0]
   Genes: unknown gene

94. riboflavin transport in via proton symport
   Riboflavin [extracellular_0] + H+ [extracellular_0] <-> H+ [cytosol_0] + Riboflavin [cytosol_0]
   Genes: unknown gene

95. PHEt6, EC 2.A.3.1.-
   L-Phenylalanine [extracellular_0] + H+ [extracellular_0] <-> H+ [cytosol_0] + L-Phenylalanine [cytosol_0]
   Genes: unknown gene

96. L-cysteine reversible transport via proton symport
   L-Cysteine [extracellular_0] + H+ [extracellular_0] <-> H+ [cytosol_0] + L-Cysteine [cytosol_0]
   Genes: unknown gene

97. S adenosylmethionine permease SAM3
   H+ [extracellular_0] + S-Adenosyl-L-methionine [extracellular_0] <-> H+ [cytosol_0] + S-Adenosyl-L-methionine [cytosol_0]
   Genes: unknown gene

98. glycine transport in/out via proton symport, EC 2.A.3.1.-
   H+ [extracellular_0] + Glycine [extracellular_0] <-> Glycine [cytosol_0] + H+ [cytosol_0]
   Genes: unknown gene

99. TYRt6, EC 2.A.3.1.-
   H+ [extracellular_0] + L-Tyrosine [extracellular_0] <-> L-Tyrosine [cytosol_0] + H+ [cytosol_0]
   Genes: unknown gene

100. Nicotinate transport Plasma membrane
   Niacin [extracellular_0] <-> Niacin [cytosol_0]
   Genes: unknown gene

101. HISt2
   L-Histidine [extracellular_0] + H+ [extracellular_0] <-> L-Histidine [cytosol_0] + H+ [cytosol_0]
   Genes: unknown gene

102. Heme transport via ABC system
   Heme [extracellular_0] + H2O [cytosol_0] + ATP [cytosol_0] <-> H+ [cytosol_0] + ADP [cytosol_0] + Phosphate [cytosol_0] + Heme [cytosol_0]
   Genes: unknown gene

103. L-alanine transport in via proton symport
   L-Alanine [extracellular_0] + H+ [extracellular_0] <-> H+ [cytosol_0] + L-Alanine [cytosol_0]
   Genes: unknown gene

104. Pantothenate reversible transport via proton symport
   H+ [extracellular_0] + PAN [extracellular_0] <-> PAN [cytosol_0] + H+ [cytosol_0]
   Genes: unknown gene

105. SERt2, EC 2.A.42.-.-
   H+ [extracellular_0] + L-Serine [extracellular_0] <-> L-Serine [cytosol_0] + H+ [cytosol_0]
   Genes: unknown gene

106. THRt2
   L-Threonine [extracellular_0] + H+ [extracellular_0] <-> L-Threonine [cytosol_0] + H+ [cytosol_0]
   Genes: unknown gene

107. Transport of arabinose low affinity extracellular
   D-Arabinose [extracellular_0] -> D-Arabinose [cytosol_0]
   Genes: unknown gene

108. Chlorideproton antiport
   2 Cl- [extracellular_0] + H+ [cytosol_0] -> 2 Cl- [cytosol_0] + H+ [extracellular_0]
   Genes: unknown gene

109. chorismate transport in/out via proton symport
   Chorismate [extracellular_0] + H+ [extracellular_0] -> Chorismate [cytosol_0] + H+ [cytosol_0]
   Genes: unknown gene

110. Transport of deoxycytidine extracellular
   Deoxycytidine [extracellular_0] + H+ [extracellular_0] -> H+ [cytosol_0] + Deoxycytidine [cytosol_0]
   Genes: unknown gene

111. 1,2 diacylglycerol transport via flipping (periplasm to cytoplasm, n-C18:0)
   1,2-Diacyl-sn-glycerol dioctadecanoyl [extracellular_0] -> 1,2-Diacyl-sn-glycerol dioctadecanoyl [cytosol_0]
   Genes: unknown gene

112. 4-Hydroxybenzoate transport via proton symport
   H+ [extracellular_0] + 4-Hydroxybenzoate [extracellular_0] -> 4-Hydroxybenzoate [cytosol_0] + H+ [cytosol_0]
   Genes: unknown gene

113. Copper transporting ATPase, EC 3.6.3.-, 3.6.3.4, 3.A.3.-.-
   H2O [cytosol_0] + ATP [cytosol_0] + Cu2+ [cytosol_0] -> ADP [cytosol_0] + Phosphate [cytosol_0] + Cu2+ [extracellular_0] + H+ [cytosol_0]
   Genes: Parageobacillus_toebii_MAG_03__testmultiplegenomes.RAST.CDS.2019

114. Copper transport via ABC system
   H2O [cytosol_0] + ATP [cytosol_0] + Cu2+ [extracellular_0] -> ADP [cytosol_0] + Phosphate [cytosol_0] + Cu2+ [cytosol_0] + H+ [cytosol_0]
   Genes: Parageobacillus_toebii_MAG_03__testmultiplegenomes.RAST.CDS.2019

115. spermidine transport via ABC system, EC 3.6.3.31
   H2O [cytosol_0] + ATP [cytosol_0] + Spermidine [extracellular_0] -> ADP [cytosol_0] + Phosphate [cytosol_0] + H+ [cytosol_0] + Spermidine [cytosol_0]
   Genes: Parageobacillus_toebii_MAG_03__testmultiplegenomes.RAST.CDS.1234 or (Parageobacillus_toebii_MAG_03__testmultiplegenomes.RAST.CDS.668 or Parageobacillus_toebii_MAG_03__testmultiplegenomes.RAST.CDS.1233) or Parageobacillus_toebii_MAG_03__testmultiplegenomes.RAST.CDS.1235

116. spermidine transport in via proton antiport
   Spermidine [cytosol_0] + H+ [extracellular_0] <-> Spermidine [extracellular_0] + H+ [cytosol_0]
   Genes: unknown gene

117. Mg2 plus importing ATPase, EC 3.6.3.2, 7.2.2.m
   H2O [cytosol_0] + ATP [cytosol_0] + Mg [extracellular_0] -> ADP [cytosol_0] + Phosphate [cytosol_0] + H+ [cytosol_0] + Mg [cytosol_0]
   Genes: unknown gene

118. magnesium transport in/out via permease (no H+), EC 1.A.35.-.-
   Mg [cytosol_0] <-> Mg [extracellular_0]
   Genes: Parageobacillus_toebii_MAG_03__testmultiplegenomes.RAST.CDS.1295 or Parageobacillus_toebii_MAG_03__testmultiplegenomes.RAST.CDS.2327 or Parageobacillus_toebii_MAG_03__testmultiplegenomes.RAST.CDS.294

119. L-lysine transport in via proton symport (periplasm)
   L-Lysine [extracellular_0] + H+ [extracellular_0] <-> L-Lysine [cytosol_0] + H+ [cytosol_0]
   Genes: Parageobacillus_toebii_MAG_03__testmultiplegenomes.RAST.CDS.1042

120. L lysine transport out via proton antiport reversible
   L-Lysine [cytosol_0] + H+ [extracellular_0] -> L-Lysine [extracellular_0] + H+ [cytosol_0]
   Genes: Parageobacillus_toebii_MAG_03__testmultiplegenomes.RAST.CDS.950

121. Cobalt-ABC transport
   H2O [cytosol_0] + ATP [cytosol_0] + Co2+ [extracellular_0] -> ADP [cytosol_0] + Phosphate [cytosol_0] + H+ [cytosol_0] + Co2+ [cytosol_0]
   Genes: Parageobacillus_toebii_MAG_03__testmultiplegenomes.RAST.CDS.1258 or (Parageobacillus_toebii_MAG_03__testmultiplegenomes.RAST.CDS.1262 or Parageobacillus_toebii_MAG_03__testmultiplegenomes.RAST.CDS.1259) or Parageobacillus_toebii_MAG_03__testmultiplegenomes.RAST.CDS.1256

122. cobalt (Co+2) transport via diffusion (extracellular to periplasm)
   Co2+ [cytosol_0] <-> Co2+ [extracellular_0]
   Genes: Parageobacillus_toebii_MAG_03__testmultiplegenomes.RAST.CDS.1295 or Parageobacillus_toebii_MAG_03__testmultiplegenomes.RAST.CDS.294 or Parageobacillus_toebii_MAG_03__testmultiplegenomes.RAST.CDS.2327